One subsystem of AGORA2 Proteus mirabilis C05028, a genome-scale metabolic model of Proteus mirabilis C05028, version 2.01: 24 reactions and 40 genes.
Reactions are grouped by the subsystem they have in other AGORA2 strains.

reaction | equation | compartment | EC | gene rule | PMID
aconitase (half-reaction A, Citrate hydro-lyase) | Citrate ⇌ cis-Aconitate + H2O | cytoplasm | 4.2.1.3 | D491_RS0101285 or (unknown gene and (WP_004248112.1 or D491_RS0104785)) | -
aconitase (half-reaction B, Isocitrate hydro-lyase) | cis-Aconitate + H2O ⇌ Isocitrate | cytoplasm | 4.2.1.3 | D491_RS0101285 or (unknown gene and (WP_004248112.1 or D491_RS0104785)) | -
Isocitrate Dehydrogenase (NADP) | Isocitrate + NADP+ → 2-Oxoglutarate + CO2 + NADPH | cytoplasm | 1.1.1.42 | 1245027.3.1238_7.peg or 1245027.3.1814_7.peg | -
2-oxoglutarate dehydrogenase | 2-Oxoglutarate + H+ + Thiamine diphosphate → 3-Carboxy-1-hydroxypropyl-ThPP + CO2 | cytoplasm | 1.2.4.2 | 1245027.3.2150_12.peg or 1245027.3.2151_11.peg | -
3-Carboxy-1-hydroxypropyl-ThPP:lipoamide | 3-Carboxy-1-hydroxypropyl-ThPP + lipoamide ⇌ S-Succinyldihydrolipoamide + Thiamine diphosphate | cytoplasm | 1.2.4.2 | 1245027.3.2150_12.peg or 1245027.3.2151_11.peg | -
Isocitrate lyase | Isocitrate → glyoxylate + Succinate | cytoplasm | 4.1.3.1 | 1245027.3.2196_41.peg | -
succinate dehydrogenase | FAD + Succinate → FADH2 + Fumarate | cytoplasm | - | D491_RS0111095 or D491_RS0111090 or (unknown gene and (WP_004244416.1 or D491_RS0111085 or D491_RS0106650) and (D491_RS0111080 or D491_RS0106645)) or D491_RS0106635 or WP_004245412.1 or WP_004252782.1 or D491_RS0106640 or WP_004245411.1 | -
fumarate reductase | Fumarate + Menaquinol 8 → Menaquinone 8 + Succinate | cytoplasm | 1.3.99.1 | 1245027.3.1272_26.peg or 1245027.3.1273_24.peg or 1245027.3.1274_23.peg or 1245027.3.1275_22.peg or 1245027.3.2153_22.peg | -
Malate dehydrogenase (menaquinone 8 as acceptor) | L-malate + Menaquinone 8 → Menaquinol 8 + Oxaloacetate | cytoplasm | 1.1.5.4 | 1245027.3.286_40.peg | -
Malate Dehydrogenase | L-malate + NAD+ ⇌ H+ + NADH + Oxaloacetate | cytoplasm | 1.1.1.299, 1.1.1.37 | 1245027.3.3160_38.peg | -
ITP oxaloacetate carboxy lyase adding ITP phosphoenolpyruvate forming, irreversible | ITP(3-) + Oxaloacetate → CO2 + IDP(3-) + Phosphoenolpyruvate | cytoplasm | - | WP_004249943.1 or D491_RS0114960 | -
Oxaloacetate synthase, reversible | Citrate + CoA + H+ ⇌ Acetyl-CoA + H2O + Oxaloacetate | cytoplasm | 2.3.3.1, 2.3.3.3, 4.1.3.7 | 1245027.3.2156.peg | -
phosphoenolpyruvate carboxykinase | ATP + Oxaloacetate → ADP + CO2 + Phosphoenolpyruvate | cytoplasm | 4.1.1.49 | D491_RS0113290 | -
succinate dehydrogenase (irreversible) (menaquinone8) | Menaquinone 8 + Succinate → Fumarate + Menaquinol 8 | cytoplasm | - | 1245027.3.2154_33.peg or 1245027.3.2155_29.peg | -
fumarate reductase | 2-Demethylmenaquinol 8 + Fumarate → 2-Demethylmenaquinone 8 + Succinate | cytoplasm | 1.3.99.1 | 1245027.3.1272_26.peg or 1245027.3.1273_24.peg or 1245027.3.1274_23.peg or 1245027.3.1275_22.peg or 1245027.3.2153_22.peg | -
succinate dehydrogenase (irreversible) | Ubiquinone-8 + Succinate → Fumarate + Ubiquinol-8 | cytoplasm | 1.3.5.2 | 1245027.3.2154_33.peg or 1245027.3.2155_29.peg | -
fumarate reductase | Fumarate + Ubiquinol-8 → Ubiquinone-8 + Succinate | cytoplasm | 1.3.99.1 | - | -
succinyl-CoA synthetase (ADP-forming) | ATP + CoA + Succinate ⇌ ADP + phosphate + Succinyl-CoA | cytoplasm | 6.2.1.5 | 1245027.3.2148_20.peg or 1245027.3.2149_21.peg | -
succinyl-CoA:enzyme N6-(dihydrolipoyl)lysine S-succinyltransferase, irreversible | dihydrolipoamide + Succinyl-CoA → S-Succinyldihydrolipoamide + CoA | cytoplasm | - | 1245027.3.2150_12.peg or 1245027.3.2151_11.peg | -
Fumarase | Fumarate + H2O ⇌ L-malate | cytoplasm | 4.2.1.2 | 1245027.3.923_36.peg | -
(S)-Malate:FAD oxidoreductase, irreversible | FAD + L-malate → FADH2 + Oxaloacetate | cytoplasm | - | WP_012368161.1 or D491_RS0101645 | -
Malate dehydrogenase (ubiquinone 8 as acceptor) | L-malate + Ubiquinone-8 → Oxaloacetate + Ubiquinol-8 | cytoplasm | 1.1.5.4 | 1245027.3.286_40.peg | -
malic enzyme (NAD) | L-malate + NAD+ → CO2 + NADH + Pyruvate | cytoplasm | 1.1.1.38 | D491_RS0110680 or WP_004244507.1 | -
succinate dehyrdogenase | FADH2 + Ubiquinone-8 ⇌ FAD + Ubiquinol-8 | cytoplasm | 1.3.99.1 | ((D491_RS0106645 or D491_RS0111080) and (WP_004244416.1 or D491_RS0111085 or D491_RS0106650)) or D491_RS0111095 or D491_RS0111090 | -

Genes: 1245027.3.2150_12.peg, 1245027.3.2151_11.peg, D491_RS0101285, WP_004248112.1, D491_RS0104785, 1245027.3.1272_26.peg, 1245027.3.1273_24.peg, 1245027.3.1274_23.peg, 1245027.3.1275_22.peg, 1245027.3.2153_22.peg, 1245027.3.923_36.peg, 1245027.3.1238_7.peg, 1245027.3.1814_7.peg, 1245027.3.2196_41.peg, WP_012368161.1, D491_RS0101645, 1245027.3.3160_38.peg, 1245027.3.286_40.peg, D491_RS0110680, WP_004244507.1, WP_004249943.1, D491_RS0114960, 1245027.3.2156.peg, D491_RS0113290, D491_RS0111095, D491_RS0111090, WP_004244416.1, D491_RS0111085, D491_RS0106650, D491_RS0111080, D491_RS0106645, D491_RS0106635, WP_004245412.1, WP_004252782.1, D491_RS0106640, WP_004245411.1, 1245027.3.2154_33.peg, 1245027.3.2155_29.peg, 1245027.3.2148_20.peg, 1245027.3.2149_21.peg

Subsystem: Citric acid cycle